Pathway: Quorum sensing - Bacillus cereus E33L
KEGG pathway bcz02024
Organism: Bacillus cereus E33L (Prokaryotes > Bacteria > Bacilli > Bacillus)
The steps and any description are KEGG's general ones. This genome's genes are matched to them by orthology.
Class: Cellular Processes > Cellular community - prokaryotes

Quorum sensing (QS) is a regulatory system that allows bacteria to share information about cell density and adjust gene expression accordingly. All QS bacteria produce and release chemical signal molecules called autoinducers (AIs) that increase in concentration as a function of cell density. The most commonly studied AIs belong to one of the following three categories: acylated homoserine lactones, also referred to as AI-1, used by Gram-negative bacteria; peptide signals, used by Gram-positive bacteria; and AI-2, used by both Gram-negative and Gram-positive bacteria. QS can be divided into at least 4 steps: production of AIs by the bacterial cell; release of AIs, either actively or passively, into the surrounding environment; recognition of AIs by specific receptors; and leading to changes in gene regulation once they exceed a threshold concentration. The processes controlled by QS include virulence, competence, conjugation, antibiotic production, motility, sporulation, and biofilm formation.

Interactions and regulation (reference wiring, genes placed by orthology)
* BCE33L2724 [agrC] activates BCE33L2725 [agrA] by phosphorylation.
* BCE33L2725 [agrA] induces expression of BCE33L2725 [agrA] and BCE33L2724 [agrC].
* BCE33L2725 [agrA] induces expression of sunT.
* luxS is linked to R-THMF (relation type not given).
* R-THMF is linked to transcriptional regulator (relation type not given).
* transcriptional regulator represses expression of BCE33L2696 [lsrA], BCE33L2693 [lsrB], BCE33L2695 [lsrC], BCE33L2694 [lsrD], fbaA, BCE33L2698 [lsrK] and transcriptional regulator.
* comP activates comA by phosphorylation.
* rapA inhibits comA.

Genes
* luxS (BCE33L4544): autoinducer-2 production protein [K07173; EC 4.4.1.21]
* hfq (BCE33L1502): host factor protein [K03666]
* hfq (BCE33L3472): host factor-I protein [K03666]
* hfq (pE33L466_0115): host factor-I protein [K03666]
* trpE (BCE33L1130): anthranilate synthase, component I [K01657; EC 4.1.3.27]
* pabA (BCE33L1131): anthranilate synthase, component II; para-aminobenzoate synthase glutamine amidotransferase, component II [K01658; EC 4.1.3.27]
* BCE33L2693: sugar ABC transporter, sugar-binding protein [K10555]
* BCE33L2695: sugar ABC transporter, permease [K10556]
* BCE33L2694: sugar ABC transporter, permease [K10557]
* BCE33L2696: sugar ABC transporter, ATP-binding protein [K10558]
* BCE33L2698: sugar kinase [K11216; EC 2.7.1.189]
* transcriptional regulator (BCE33L2697): possible deoxyribonucleoside regulator [K11531]
* fbaA (BCE33L2700): possible fructose-bisphosphate aldolase [K08321; EC 2.3.1.245]
* BCE33L1749: branched-chain amino acid ABC transporter, substrate-binding protein [K01999]
* livH (BCE33L1752): branched-chain amino acid ABC transporter, permease [K01997]
* livM (BCE33L1753): branched chain amino acid ABC transporter, permease [K01998]
* livG (BCE33L1750): branched-chain amino acid ABC transporter, ATP-binding protein [K01995]
* livF (BCE33L1751): branched-chain amino acid ABC transporter, ATP-binding protein [K01996]
* BCE33L3174: metallo-beta-lactamase family protein [K13075; EC 3.1.1.81]
* fadD (BCE33L1006): long-chain-fatty-acid--CoA ligase [K01897; EC 6.2.1.3]
* lcfA (BCE33L4273): long-chain-fatty-acid--CoA ligase (long-chain acyl-CoA synthetase) [K01897; EC 6.2.1.3]
* ribBA (BCE33L3097): GTP cyclohydrolase II [K01497; EC 3.5.4.25]
* ribA (pE33L466_0153): GTP cyclohydrolase II [K01497; EC 3.5.4.25]
* ribD (BCE33L3096): riboflavin biosynthesis protein; diaminohydroxyphosphoribosylaminopyrimidine deaminase [K11752; EC 3.5.4.26, 1.1.1.193]
* ribD (BCE33L3865): riboflavin biosynthesis protein [K11752; EC 3.5.4.26, 1.1.1.193]
* ribD (pE33L466_0152): riboflavin biosynthesis protein (diaminohydroxyphosphoribosylaminopyrimidine deaminase (riboflavin-specific deaminase) and 5-amino-6-(5-phosphoribosylamino)uracil reductase) [K11752; EC 3.5.4.26, 1.1.1.193]
* BCE33L3166: possible membrane-spanning protein [K09936]
* pE33L466_0268: conserved hypothetical protein [K09936]
* BCE33L2724: possible sensor histidine kinase [K07706; EC 2.7.13.3]
* BCE33L2725: response regulator [K07707]
* BCE33L2999: perfringolysin O, thiol-activated cytolysin [K11031]
* llrF (BCE33L0484): probable response regulator [K14983]
* oppA (BCE33L0180): oligopeptide ABC transporter, oligopeptide-binding protein [K15580]
* oppA (BCE33L0185): bacterial extracellular solute-binding protein, family 5 (SBP_bac_5) [K15580]
* oppA (BCE33L1077): oligopeptide ABC transporter, oligopeptide-binding protein [K15580]
* oppA (BCE33L1651): oligopeptide ABC transporter, substrate-binding protein [K15580]
* BCE33L1683: oligopeptide ABC transporter, oligopeptide-binding protein, oppA-like [K15580]
* oppA (BCE33L1846): oligopeptide ABC transporter, substrate-binding protein [K15580]
* oppA (BCE33L2576): oligopeptide ABC transporter, substrate-binding protein [K15580]
* conserved hypothetical protein (BCE33L3291): possible methyltransferase [K15580]
* oppA (BCE33L3292): ABC transporter, substrate-binding protein [K15580]
* oppA (BCE33L3293): possible ABC transporter, substrate-binding protein [K15580]
* oppB (BCE33L1078): oligopeptide ABC transporter, permease [K15581]
* oppC (BCE33L1079): oligopeptide ABC transporter, permease [K15582]
* oppD (BCE33L1080): oligopeptide ABC transporter, ATP-binding protein [K15583]
* oppF (BCE33L1081): oligopeptide ABC transporter, ATP-binding protein [K10823]
* sunT (pE33L466_0021): sublancin 168 processing and transport ATP-binding protein [K20344]
* oppA (BCE33L0186): bacterial extracellular solute-binding protein, family 5 (SBP_bac_5) [K02035]
* oppA (BCE33L0209): oligopeptide ABC transporter, oligopeptide-binding protein [K02035]
* oppA (BCE33L0566): oligopeptide ABC transporter, oligopeptide-binding protein [K02035]
* oppA (BCE33L0807): oligopeptide ABC transporter, oligopeptide-binding protein [K02035]
* oppA (BCE33L1083): oligopeptide ABC transporter, oligopeptide-binding protein [K02035]
* BCE33L4243: bacterial extracellular solute-binding protein; possible oligopeptide ABC transporter, oligopeptide-binding protein [K02035]
* oppB (BCE33L0176): oligopeptide ABC transporter, permease [K02033]
* oppB (BCE33L0210): oligopeptide ABC transporter, permease [K02033]
* oppB (BCE33L0568): oligopeptide ABC transporter, permease [K02033]
* oppC (BCE33L0697): oligopeptide ABC transporter, permease [K02033]
* oppB (BCE33L0808): oligopeptide ABC transporter, permease [K02033]
* oppB (BCE33L2150): oligopeptide transport system, permease [K02033]
* oppB (BCE33L4245): oligopeptide ABC transporter, permease [K02033]
* oppB (pE33L466_0026): conserved hypothetical protein [K02033]
* oppC (BCE33L0177): oligopeptide ABC transporter, permease [K02034]
* oppC (BCE33L0211): oligopeptide ABC transporter, permease [K02034]
* oppC (BCE33L0567): oligopeptide ABC transporter, permease [K02034]
* oppC (BCE33L0698): oligopeptide ABC transporter, permease [K02034]
* oppC (BCE33L0809): oligopeptide ABC transporter, permease [K02034]
* oppC (BCE33L2049): oligopeptide transport system, permease [K02034]
* oppC (BCE33L2151): oligopeptide transport system, permease [K02034]
* oppB (BCE33L4244): oligopeptide ABC transporter, permease [K02034]
* oppC (pE33L466_0027): probable transport protein [K02034]
* oppD (BCE33L0178): oligopeptide ABC transportor, ATP-binding protein [K02031]
* oppD (BCE33L0212): oligopeptide ABC transporter, ATP-binding protein [K02031]
* oppD (BCE33L0570): oligopeptide ABC transporter, ATP-binding protein [K02031]
* oppD (BCE33L0810): oligopeptide ABC transporter, ATP-binding protein [K02031]
* oppD (BCE33L4246): oligopeptide ABC transporter, ATP-binding protein [K02031]
* oppF (BCE33L0179): oligopeptide ABC transporter, ATP-binding protein [K02032]
* oppF (BCE33L0213): oligopeptide ABC transporter, ATP-binding protein [K02032]
* oppF (BCE33L0569): oligopeptide ABC transporter, ATP-binding protein [K02032]
* oppF (BCE33L0811): oligopeptide ABC transporter, ATP-binding protein [K02032]
* oppD (BCE33L4247): oligopeptide ABC transporter, ATP-binding protein [K02032]
* spoIIIJ (BCE33L4746): probable stage III sporulation protein J [K03217]
* spoIIIJ (BCE33L5183): stage III sporulation protein J [K03217]
* comP (BCE33L0763): sensor histidine kinase [K07680; EC 2.7.13.3]
* comA (BCE33L0764): response regulator [K07691]
* comK (BCE33L1035): competence transcription factor [K02250]
* conserved hypothetical protein (BCE33L4946): possible competence transcription factor [K02250]
* secDF (BCE33L4155): protein-export membrane protein, subunit [K12257]
* and: subunit F [K12257]
* secE (BCE33L0089.1): preprotein translocase secE subunit [K03073]
* secG (BCE33L4820): probable protein-export membrane protein [K03075]
* secY (BCE33L0124): preprotein translocase, secY subunit [K03076]
* secY (BCE33L2469): preprotein translocase, SecY subunit [K03076]
* BCE33L4160: preprotein translocase, subunit YajC [K03210]
* secA (BCE33L0786): preprotein translocase subunit SecA [K03070; EC 7.4.2.8]
* secA (BCE33L4883): preprotein translocase, SecA subunit [K03070; EC 7.4.2.8]
* ftsY (BCE33L3606): recognition particle-docking protein [K03110]
* ftsY (BCE33L3604): signal recognition particle protein [K03106; EC 3.6.5.4]
* rapA (BCE33L4835): possible response regulator aspartate phosphatase [K06361; EC 3.1.-.-]
